Transport reactions in Homo sapiens (part 11 of 15)
Subsystem of ecModel (SysBioChalmers/EnzymeConstrained_humanModels), a genome-scale metabolic model of Homo sapiens. It holds 3328 reactions and 348 genes.

2243. HMR_0446
   glycerol [cytosol] -> glycerol [mitochondria]

2244. (reversible) (HMR_0446_REV)
   glycerol [mitochondria] -> glycerol [cytosol]

2245. Water And Glycerol Transport by Aqp (reversible) (H2OGLYAQPt_REV)
   glycerol [cytosol] + H2O [cytosol] -> glycerol [extracellular] + H2O [extracellular]
   Genes: AQP3

2246. (reversible) (HMR_0444_REV)
   glycerol [extracellular] -> glycerol [cytosol]
   Genes: AQP3 or AQP7B

2247. HMR 0770 (HMR_0770)
   glucosylceramide pool [cytosol] -> glucosylceramide pool [extracellular]
   Genes: GLTP

2248. (reversible) (HMR_0770_REV)
   glucosylceramide pool [extracellular] -> glucosylceramide pool [cytosol]
   Genes: GLTP

2249. HMR 0769 (HMR_0769)
   glucosylceramide pool [cytosol] -> glucosylceramide pool [lysosome]

2250. (reversible) (HMR_0769_REV)
   glucosylceramide pool [lysosome] -> glucosylceramide pool [cytosol]

2251. HMR_8146
   glucosylceramide pool [cytosol] -> glucosylceramide pool [Golgi apparatus]
   Genes: CERT1

2252. (reversible) (HMR_8146_REV)
   glucosylceramide pool [Golgi apparatus] -> glucosylceramide pool [cytosol]
   Genes: CERT1

2253. HMR_0768
   glucosylceramide pool [cytosol] -> glucosylceramide pool [endoplasmic reticulum]
   Genes: CERT1

2254. HMR_1911
   ATP [cytosol] + cholesterol [cytosol] + H2O [cytosol] -> ADP [cytosol] + cholesterol [extracellular] + Pi [cytosol]
   Genes: ABCA1

2255. HMR_3959
   O2- [cytosol] -> O2- [extracellular]

2256. (reversible) (HMR_3959_REV)
   O2- [extracellular] -> O2- [cytosol]

2257. HMR_8411
   O2- [cytosol] -> O2- [mitochondria]

2258. (reversible) (HMR_8411_REV)
   O2- [mitochondria] -> O2- [cytosol]

2259. HMR_8414
   O2- [cytosol] -> O2- [peroxisome]

2260. (reversible) (HMR_8414_REV)
   O2- [peroxisome] -> O2- [cytosol]

2261. HMR_8412
   O2- [cytosol] -> O2- [nucleus]

2262. (reversible) (HMR_8412_REV)
   O2- [nucleus] -> O2- [cytosol]

2263. HMR_4321
   fructose [cytosol] -> fructose [extracellular]
   Genes: SLC2A11 or SLC2A8

2264. (reversible) (HMR_4321_REV)
   fructose [extracellular] -> fructose [cytosol]
   Genes: SLC2A11 or SLC2A8

2265. HMR_4847
   adenine [cytosol] -> adenine [extracellular]
   Genes: SLC29A2

2266. (reversible) (HMR_4847_REV)
   adenine [extracellular] -> adenine [cytosol]
   Genes: SLC29A2

2267. HMR_4848
   hypoxanthine [cytosol] -> hypoxanthine [extracellular]
   Genes: SLC29A2

2268. (reversible) (HMR_4848_REV)
   hypoxanthine [extracellular] -> hypoxanthine [cytosol]
   Genes: SLC29A2

2269. HMR_4858
   galactose [cytosol] -> galactose [extracellular]
   Genes: SLC2A3 or SLC2A1 or SLC2A8 or SLC2A10

2270. (reversible) (HMR_4858_REV)
   galactose [extracellular] -> galactose [cytosol]
   Genes: SLC2A3 or SLC2A1 or SLC2A8 or SLC2A10

2271. HMR_4861
   inositol [cytosol] -> inositol [extracellular]
   Genes: SLC2A13

2272. HMR_8911
   inositol [extracellular] + Na+ [extracellular] -> inositol [cytosol] + Na+ [cytosol]
   Genes: SLC5A3

2273. HMR_4860
   inositol [cytosol] -> inositol [endoplasmic reticulum]

2274. HMR_8912
   inositol [extracellular] + 2 Na+ [extracellular] -> inositol [cytosol] + 2 Na+ [cytosol]
   Genes: SLC5A3

2275. HMR_9611
   H+ [extracellular] + inositol [extracellular] -> H+ [cytosol] + inositol [cytosol]
   Genes: SLC2A13

2276. (reversible) (HMR_4861_REV)
   inositol [extracellular] -> inositol [cytosol]
   Genes: SLC2A13

2277. HMR_4882
   uracil [cytosol] -> uracil [extracellular]
   Genes: SLC29A2

2278. (reversible) (HMR_4882_REV)
   uracil [extracellular] -> uracil [cytosol]
   Genes: SLC29A2

2279. HMR_4947
   UTP [cytosol] -> UTP [extracellular]

2280. (reversible) (HMR_4947_REV)
   UTP [extracellular] -> UTP [cytosol]

2281. (arm) (arm_HMR_7796)
   UTP -> pmet_HMR_7796  (cytosol)
   Genes: (NUP160 and NUP133 and NUP37 and NUP98 and NUP107 and NUP43 and NUP85) or NUP50 or NUP188 or NUP93 or NUP88 or NUP155 or NUP153 or NUP214 or NUP210 or NUP42 or NUP54 or NUP58 or RANBP2 or NUP205 or NUP35 or NUP62CL or NUP62 or LENG9

2282. (No1) (HMR_7796No1)
   pmet_HMR_7796 [cytosol] + 7.0146e-10 prot_P52948 [extracellular] + 7.0146e-10 prot_P57740 [extracellular] + 7.0146e-10 prot_Q12769 [extracellular] + 7.0146e-10 prot_Q8NFH3 [extracellular] + 7.0146e-10 prot_Q8NFH4 [extracellular] + 7.0146e-10 prot_Q8WUM0 [extracellular] + 7.0146e-10 prot_Q9BW27 [extracellular] -> UTP [nucleus]
   Genes: NUP160 and NUP133 and NUP37 and NUP98 and NUP107 and NUP43 and NUP85

2283. (reversible) (arm) (arm_HMR_7796_REV)
   UTP -> pmet_HMR_7796_REV  (nucleus)
   Genes: (NUP160 and NUP133 and NUP37 and NUP98 and NUP107 and NUP43 and NUP85) or NUP50 or NUP188 or NUP93 or NUP88 or NUP155 or NUP153 or NUP214 or NUP210 or NUP42 or NUP54 or NUP58 or RANBP2 or NUP205 or NUP35 or NUP62CL or NUP62 or LENG9

2284. (reversible) (No1) (HMR_7796_REVNo1)
   7.0146e-10 prot_P52948 [extracellular] + 7.0146e-10 prot_P57740 [extracellular] + 7.0146e-10 prot_Q12769 [extracellular] + 7.0146e-10 prot_Q8NFH3 [extracellular] + 7.0146e-10 prot_Q8NFH4 [extracellular] + 7.0146e-10 prot_Q8WUM0 [extracellular] + 7.0146e-10 prot_Q9BW27 [extracellular] + pmet_HMR_7796_REV [nucleus] -> UTP [cytosol]
   Genes: NUP160 and NUP133 and NUP37 and NUP98 and NUP107 and NUP43 and NUP85

2285. (reversible) (No2) (HMR_7796_REVNo2)
   7.0146e-10 prot_Q9UKX7 [extracellular] + pmet_HMR_7796_REV [nucleus] -> UTP [cytosol]
   Genes: NUP50

2286. (reversible) (No3) (HMR_7796_REVNo3)
   7.0146e-10 prot_Q5SRE5 [extracellular] + pmet_HMR_7796_REV [nucleus] -> UTP [cytosol]
   Genes: NUP188

2287. (reversible) (No4) (HMR_7796_REVNo4)
   7.0146e-10 prot_Q8N1F7 [extracellular] + pmet_HMR_7796_REV [nucleus] -> UTP [cytosol]
   Genes: NUP93

2288. (reversible) (No5) (HMR_7796_REVNo5)
   7.0146e-10 prot_Q99567 [extracellular] + pmet_HMR_7796_REV [nucleus] -> UTP [cytosol]
   Genes: NUP88

2289. (reversible) (No6) (HMR_7796_REVNo6)
   7.0146e-10 prot_O75694 [extracellular] + pmet_HMR_7796_REV [nucleus] -> UTP [cytosol]
   Genes: NUP155

2290. (reversible) (No7) (HMR_7796_REVNo7)
   7.0146e-10 prot_P49790 [extracellular] + pmet_HMR_7796_REV [nucleus] -> UTP [cytosol]
   Genes: NUP153

2291. (reversible) (No8) (HMR_7796_REVNo8)
   7.0146e-10 prot_P35658 [extracellular] + pmet_HMR_7796_REV [nucleus] -> UTP [cytosol]
   Genes: NUP214

2292. (reversible) (No9) (HMR_7796_REVNo9)
   7.0146e-10 prot_Q8TEM1 [extracellular] + pmet_HMR_7796_REV [nucleus] -> UTP [cytosol]
   Genes: NUP210

2293. (reversible) (No10) (HMR_7796_REVNo10)
   7.0146e-10 prot_O15504 [extracellular] + pmet_HMR_7796_REV [nucleus] -> UTP [cytosol]
   Genes: NUP42

2294. (reversible) (No11) (HMR_7796_REVNo11)
   7.0146e-10 prot_Q7Z3B4 [extracellular] + pmet_HMR_7796_REV [nucleus] -> UTP [cytosol]
   Genes: NUP54

2295. (reversible) (No12) (HMR_7796_REVNo12)
   7.0146e-10 prot_Q9BVL2 [extracellular] + pmet_HMR_7796_REV [nucleus] -> UTP [cytosol]
   Genes: NUP58

2296. (reversible) (No13) (HMR_7796_REVNo13)
   1.4245e-05 prot_P49792 [extracellular] + pmet_HMR_7796_REV [nucleus] -> UTP [cytosol]
   Genes: RANBP2

2297. (reversible) (No14) (HMR_7796_REVNo14)
   7.0146e-10 prot_Q92621 [extracellular] + pmet_HMR_7796_REV [nucleus] -> UTP [cytosol]
   Genes: NUP205

2298. (reversible) (No15) (HMR_7796_REVNo15)
   7.0146e-10 prot_Q8NFH5 [extracellular] + pmet_HMR_7796_REV [nucleus] -> UTP [cytosol]
   Genes: NUP35

2299. (reversible) (No16) (HMR_7796_REVNo16)
   7.0146e-10 prot_Q9H1M0 [extracellular] + pmet_HMR_7796_REV [nucleus] -> UTP [cytosol]
   Genes: NUP62CL

2300. (reversible) (No17) (HMR_7796_REVNo17)
   7.0146e-10 prot_P37198 [extracellular] + pmet_HMR_7796_REV [nucleus] -> UTP [cytosol]
   Genes: NUP62

2301. (No2) (HMR_7796No2)
   pmet_HMR_7796 [cytosol] + 7.0146e-10 prot_Q9UKX7 [extracellular] -> UTP [nucleus]
   Genes: NUP50

2302. (No3) (HMR_7796No3)
   pmet_HMR_7796 [cytosol] + 7.0146e-10 prot_Q5SRE5 [extracellular] -> UTP [nucleus]
   Genes: NUP188

2303. (No4) (HMR_7796No4)
   pmet_HMR_7796 [cytosol] + 7.0146e-10 prot_Q8N1F7 [extracellular] -> UTP [nucleus]
   Genes: NUP93

2304. (No5) (HMR_7796No5)
   pmet_HMR_7796 [cytosol] + 7.0146e-10 prot_Q99567 [extracellular] -> UTP [nucleus]
   Genes: NUP88

2305. (No6) (HMR_7796No6)
   pmet_HMR_7796 [cytosol] + 7.0146e-10 prot_O75694 [extracellular] -> UTP [nucleus]
   Genes: NUP155

2306. (No7) (HMR_7796No7)
   pmet_HMR_7796 [cytosol] + 7.0146e-10 prot_P49790 [extracellular] -> UTP [nucleus]
   Genes: NUP153

2307. (No8) (HMR_7796No8)
   pmet_HMR_7796 [cytosol] + 7.0146e-10 prot_P35658 [extracellular] -> UTP [nucleus]
   Genes: NUP214

2308. (No9) (HMR_7796No9)
   pmet_HMR_7796 [cytosol] + 7.0146e-10 prot_Q8TEM1 [extracellular] -> UTP [nucleus]
   Genes: NUP210

2309. (No10) (HMR_7796No10)
   pmet_HMR_7796 [cytosol] + 7.0146e-10 prot_O15504 [extracellular] -> UTP [nucleus]
   Genes: NUP42

2310. (No11) (HMR_7796No11)
   pmet_HMR_7796 [cytosol] + 7.0146e-10 prot_Q7Z3B4 [extracellular] -> UTP [nucleus]
   Genes: NUP54

2311. (No12) (HMR_7796No12)
   pmet_HMR_7796 [cytosol] + 7.0146e-10 prot_Q9BVL2 [extracellular] -> UTP [nucleus]
   Genes: NUP58

2312. (No13) (HMR_7796No13)
   pmet_HMR_7796 [cytosol] + 1.4245e-05 prot_P49792 [extracellular] -> UTP [nucleus]
   Genes: RANBP2

2313. (No14) (HMR_7796No14)
   pmet_HMR_7796 [cytosol] + 7.0146e-10 prot_Q92621 [extracellular] -> UTP [nucleus]
   Genes: NUP205

2314. (No15) (HMR_7796No15)
   pmet_HMR_7796 [cytosol] + 7.0146e-10 prot_Q8NFH5 [extracellular] -> UTP [nucleus]
   Genes: NUP35

2315. (No16) (HMR_7796No16)
   pmet_HMR_7796 [cytosol] + 7.0146e-10 prot_Q9H1M0 [extracellular] -> UTP [nucleus]
   Genes: NUP62CL

2316. (No17) (HMR_7796No17)
   pmet_HMR_7796 [cytosol] + 7.0146e-10 prot_P37198 [extracellular] -> UTP [nucleus]
   Genes: NUP62

2317. HMR_4949
   urea [cytosol] -> urea [extracellular]
   Genes: SLC14A1

2318. (reversible) (HMR_4949_REV)
   urea [extracellular] -> urea [cytosol]
   Genes: SLC14A1

2319. HMR_8861
   H2O [cytosol] + urea [cytosol] -> H2O [extracellular] + urea [extracellular]
   Genes: SLC14A1

2320. (reversible) (HMR_8861_REV)
   H2O [extracellular] + urea [extracellular] -> H2O [cytosol] + urea [cytosol]
   Genes: SLC14A1

2321. HMR_4954
   choline [cytosol] -> choline [extracellular]
   Genes: SLC44A1 or SLC44A2 or SLC22A5

2322. (reversible) (HMR_4954_REV)
   choline [extracellular] -> choline [cytosol]
   Genes: SLC44A1 or SLC44A2 or SLC22A5

2323. HMR_4980
   thymine [cytosol] -> thymine [extracellular]
   Genes: SLC29A2

2324. (reversible) (HMR_4980_REV)
   thymine [extracellular] -> thymine [cytosol]
   Genes: SLC29A2

2325. HMR_4979
   thymine [cytosol] -> thymine [mitochondria]

2326. HMR_4985
   guanine [cytosol] -> guanine [extracellular]
   Genes: SLC29A2

2327. (reversible) (HMR_4985_REV)
   guanine [extracellular] -> guanine [cytosol]
   Genes: SLC29A2

2328. HMR_4989
   nicotinate [cytosol] -> nicotinate [extracellular]

2329. (reversible) (HMR_4989_REV)
   nicotinate [extracellular] -> nicotinate [cytosol]

2330. HMR_4992
   creatine [cytosol] -> creatine [extracellular]
   Genes: SLC6A8

2331. HMR_8429
   creatine [extracellular] + 2 Na+ [extracellular] -> creatine [cytosol] + 2 Na+ [cytosol]
   Genes: SLC6A8

2332. (reversible) (HMR_4992_REV)
   creatine [extracellular] -> creatine [cytosol]
   Genes: SLC6A8

2333. HMR_4999
   histamine [cytosol] -> histamine [extracellular]
   Genes: SLC22A3

2334. (reversible) (HMR_4999_REV)
   histamine [extracellular] -> histamine [cytosol]
   Genes: SLC22A3

2335. HMR_7633
   2 ATP [cytosol] + 2 H2O [cytosol] + 3 histamine [cytosol] -> 2 ADP [cytosol] + 3 histamine [extracellular] + 2 Pi [cytosol]
   Genes: SLC18A2

2336. S-Adenosyl-L-Methionine:Histamine N-Tele-Methyltransferase, Extracellular (No1) (SAMHISTAeNo1)
   histamine + SAM + 5.008e-05 prot_P50135 -> H+ + SAH + N-methylhistamine  (extracellular)
   Genes: HNMT

2337. Facilitated Diffusion Through Uniport Oct1 into Extracellular Space (reversible) (MHISTAte_REV), EC 3.6.3.44
   N-methylhistamine [extracellular] -> N-methylhistamine [cytosol]
   Genes: SLC22A3

2338. Facilitated Diffusion Through Uniport Oct1 into Extracellular Space (MHISTAte), EC 3.6.3.44
   N-methylhistamine [cytosol] -> N-methylhistamine [extracellular]
   Genes: SLC22A3

2339. Histamine Secretion via Secretory Vesicle (ATP Driven) (HISTAVESSEC), EC 2.7.1.1
   ATP [cytosol] + H2O [cytosol] + histamine [cytosol] -> ADP [cytosol] + H+ [cytosol] + histamine [extracellular] + Pi [cytosol]
   Genes: SLC18A2

2340. HMR_5000
   ethanol [cytosol] -> ethanol [extracellular]

2341. (reversible) (HMR_5000_REV)
   ethanol [extracellular] -> ethanol [cytosol]

2342. HMR_8756
   ethanol [cytosol] -> ethanol [peroxisome]

2343. (reversible) (HMR_8756_REV)
   ethanol [peroxisome] -> ethanol [cytosol]

2344. HMR_5003
   cytidine [cytosol] -> cytidine [extracellular]
   Genes: SLC29A1 or SLC29A2

2345. (reversible) (HMR_5003_REV)
   cytidine [extracellular] -> cytidine [cytosol]
   Genes: SLC29A1 or SLC29A2

2346. HMR_7722
   cytidine [cytosol] -> cytidine [lysosome]
   Genes: SLC29A3

2347. (reversible) (HMR_7722_REV)
   cytidine [lysosome] -> cytidine [cytosol]
   Genes: SLC29A3

2348. HMR_5008
   deoxyuridine [cytosol] -> deoxyuridine [extracellular]
   Genes: SLC29A1 or SLC29A2

2349. (reversible) (HMR_5008_REV)
   deoxyuridine [extracellular] -> deoxyuridine [cytosol]
   Genes: SLC29A1 or SLC29A2

2350. HMR_5010
   pyridoxamine [cytosol] -> pyridoxamine [extracellular]

2351. (reversible) (HMR_5010_REV)
   pyridoxamine [extracellular] -> pyridoxamine [cytosol]

2352. HMR_5029
   glucose [cytosol] -> glucose [extracellular]
   Genes: SLC2A3 or SLC2A1 or SLC2A11 or SLC2A8 or SLC2A12 or SLC2A6 or SLC2A10

2353. (reversible) (HMR_5029_REV)
   glucose [extracellular] -> glucose [cytosol]
   Genes: SLC2A3 or SLC2A1 or SLC2A11 or SLC2A8 or SLC2A12 or SLC2A6 or SLC2A10

2354. HMR_7675
   glucose [cytosol] -> glucose [Golgi apparatus]
   Genes: SLC2A1

2355. (reversible) (HMR_7675_REV)
   glucose [Golgi apparatus] -> glucose [cytosol]
   Genes: SLC2A1

2356. HMR_5027
   glucose [cytosol] -> glucose [endoplasmic reticulum]
   Genes: SLC2A1

2357. (reversible) (HMR_5027_REV)
   glucose [endoplasmic reticulum] -> glucose [cytosol]
   Genes: SLC2A1

2358. HMR_5032
   adenosine [cytosol] -> adenosine [extracellular]
   Genes: SLC29A1 or SLC29A4 or SLC29A2

2359. Adenosine Transport Cnt3 (ADNCNT3tc)
   adenosine [extracellular] + H+ [extracellular] -> adenosine [cytosol] + H+ [cytosol]
   Genes: SLC29A4

2360. HMR_5031
   adenosine [cytosol] -> adenosine [mitochondria]
   Genes: SLC29A1

2361. (reversible) (HMR_5031_REV)
   adenosine [mitochondria] -> adenosine [cytosol]
   Genes: SLC29A1

2362. HMR_7714
   adenosine [cytosol] -> adenosine [lysosome]
   Genes: SLC29A3

2363. (reversible) (HMR_7714_REV)
   adenosine [lysosome] -> adenosine [cytosol]
   Genes: SLC29A3

2364. Adenosine Transport Cnt3 (reversible) (ADNCNT3tc_REV)
   adenosine [cytosol] + H+ [cytosol] -> adenosine [extracellular] + H+ [extracellular]
   Genes: SLC29A4

2365. (reversible) (HMR_5032_REV)
   adenosine [extracellular] -> adenosine [cytosol]
   Genes: SLC29A1 or SLC29A4 or SLC29A2

2366. (No1) (HMR_4844No1)
   adenosine [cytosol] + inosine [extracellular] + 6.6138e-11 prot_P49327 [extracellular] -> adenosine [extracellular] + inosine [cytosol]
   Genes: FASN

2367. (reversible) (No1) (HMR_4844_REVNo1)
   adenosine [extracellular] + inosine [cytosol] + 6.6138e-11 prot_P49327 [extracellular] -> adenosine [cytosol] + inosine [extracellular]
   Genes: FASN

2368. (reversible) (HMR_5042_REV)
   inosine [extracellular] -> inosine [cytosol]
   Genes: SLC29A1 or SLC29A2

2369. HMR_5042
   inosine [cytosol] -> inosine [extracellular]
   Genes: SLC29A1 or SLC29A2

2370. HMR_5034
   thymidine [cytosol] -> thymidine [extracellular]
   Genes: SLC29A1 or SLC29A2

2371. (reversible) (HMR_5034_REV)
   thymidine [extracellular] -> thymidine [cytosol]
   Genes: SLC29A1 or SLC29A2

2372. HMR_5033
   thymidine [cytosol] -> thymidine [mitochondria]
   Genes: SLC29A1

2373. (reversible) (HMR_5033_REV)
   thymidine [mitochondria] -> thymidine [cytosol]
   Genes: SLC29A1

2374. HMR_7726
   thymidine [cytosol] -> thymidine [lysosome]
   Genes: SLC29A3

2375. (reversible) (HMR_7726_REV)
   thymidine [lysosome] -> thymidine [cytosol]
   Genes: SLC29A3

2376. HMR_5035
   uridine [cytosol] -> uridine [extracellular]
   Genes: SLC29A1 or SLC29A2

2377. (reversible) (HMR_5035_REV)
   uridine [extracellular] -> uridine [cytosol]
   Genes: SLC29A1 or SLC29A2

2378. HMR_7719
   uridine [cytosol] -> uridine [mitochondria]
   Genes: SLC29A1

2379. (reversible) (HMR_7719_REV)
   uridine [mitochondria] -> uridine [cytosol]
   Genes: SLC29A1

2380. HMR_7718
   uridine [cytosol] -> uridine [lysosome]
   Genes: SLC29A3

2381. (reversible) (HMR_7718_REV)
   uridine [lysosome] -> uridine [cytosol]
   Genes: SLC29A3

2382. HMR_5206
   apoA1 [cytosol] -> apoA1 [extracellular]

2383. HMR_5204
   apoA1 [extracellular] -> apoA1 [lysosome]

2384. (reversible) (HMR_5206_REV)
   apoA1 [extracellular] -> apoA1 [cytosol]

2385. HMR_5296
   methanol [cytosol] -> methanol [extracellular]

2386. (reversible) (HMR_5296_REV)
   methanol [extracellular] -> methanol [cytosol]

2387. HMR_8753
   methanol [cytosol] -> methanol [lysosome]

2388. (reversible) (HMR_8753_REV)
   methanol [lysosome] -> methanol [cytosol]

2389. HMR_5444
   ATP [cytosol] + H2O [cytosol] + S-glutathionyl-2-4-dinitrobenzene [cytosol] -> ADP [cytosol] + Pi [cytosol] + S-glutathionyl-2-4-dinitrobenzene [extracellular]
   Genes: ABCC5

2390. HMR_5445
   ATP [cytosol] + H2O [cytosol] + S-glutathionyl-ethacrynic acid [cytosol] -> ADP [cytosol] + Pi [cytosol] + S-glutathionyl-ethacrynic acid [extracellular]
   Genes: ABCC5

2391. HMR_5987
   Fe2+ [extracellular] + H+ [extracellular] -> Fe2+ [cytosol] + H+ [cytosol]
   Genes: SLC11A2 or SLC40A1

2392. HMR_9197
   Fe2+ [cytosol] -> Fe2+ [extracellular]
   Genes: SLC40A1

2393. HMR_5420
   Fe2+ [cytosol] -> Fe2+ [mitochondria]
   Genes: SLC25A37 or SLC25A28

2394. HMR_5989
   H+ [extracellular] + zinc [extracellular] -> H+ [cytosol] + zinc [cytosol]
   Genes: SLC7A6 or SLC39A14 or SLC11A2 or SLC39A8 or SLC39A6 or SLC39A3 or SLC39A1 or SLC39A4 or SLC39A10

2395. HMR_6370
   zinc [cytosol] -> zinc [extracellular]
   Genes: SLC30A1

2396. HMR_6059
   H+ [extracellular] + thiamin [extracellular] -> H+ [cytosol] + thiamin [cytosol]
   Genes: SLC19A2

2397. Thiamine Transport in via Proton Antiport (reversible) (THMt3_REV)
   H+ [extracellular] + thiamin [cytosol] -> H+ [cytosol] + thiamin [extracellular]
   Genes: SLC19A2

2398. Thiamine Transport in via Proton Antiport (THMt3)
   H+ [cytosol] + thiamin [extracellular] -> H+ [extracellular] + thiamin [cytosol]
   Genes: SLC19A2

2399. HMR_6257
   reverse triiodthyronine [cytosol] -> reverse triiodthyronine [extracellular]
   Genes: SLCO4A1

2400. (reversible) (HMR_6257_REV)
   reverse triiodthyronine [extracellular] -> reverse triiodthyronine [cytosol]
   Genes: SLCO4A1

2401. HMR_6268
   prostaglandin E1 [extracellular] -> prostaglandin E1 [cytosol]
   Genes: SLCO3A1

2402. HMR_8934
   ATP [cytosol] + H2O [cytosol] + prostaglandin E1 [cytosol] -> ADP [cytosol] + Pi [cytosol] + prostaglandin E1 [extracellular]
   Genes: ABCC4

2403. Prostaglandine E1 Transport (ATP-Dependent) (PROSTGE1t3), EC 2.8.2.2
   ATP [cytosol] + H2O [cytosol] + prostaglandin E1 [cytosol] -> ADP [cytosol] + H+ [cytosol] + Pi [cytosol] + prostaglandin E1 [extracellular]
   Genes: ABCC4

2404. HMR_6366
   deoxyguanosine [cytosol] -> deoxyguanosine [extracellular]
   Genes: SLC29A1 or SLC29A2

2405. (reversible) (HMR_6366_REV)
   deoxyguanosine [extracellular] -> deoxyguanosine [cytosol]
   Genes: SLC29A1 or SLC29A2

2406. HMR_4997
   deoxyguanosine [cytosol] -> deoxyguanosine [mitochondria]
   Genes: SLC29A1 or SLC29A2

2407. HMR_6367
   deoxyadenosine [cytosol] -> deoxyadenosine [extracellular]
   Genes: SLC29A1 or SLC29A2

2408. (reversible) (HMR_6367_REV)
   deoxyadenosine [extracellular] -> deoxyadenosine [cytosol]
   Genes: SLC29A1 or SLC29A2

2409. HMR_6368
   deoxycytidine [cytosol] -> deoxycytidine [extracellular]
   Genes: SLC29A1 or SLC29A2

2410. (reversible) (HMR_6368_REV)
   deoxycytidine [extracellular] -> deoxycytidine [cytosol]
   Genes: SLC29A1 or SLC29A2

2411. HMR_8475
   deoxycytidine [cytosol] -> deoxycytidine [mitochondria]
   Genes: SLC29A1 or SLC29A2

2412. (reversible) (HMR_8475_REV)
   deoxycytidine [mitochondria] -> deoxycytidine [cytosol]
   Genes: SLC29A1 or SLC29A2

2413. HMR 8476 (HMR_8476)
   deoxycytidine [cytosol] -> deoxycytidine [nucleus]
   Genes: SLC29A1 or SLC29A2

2414. (reversible) (HMR_8476_REV)
   deoxycytidine [nucleus] -> deoxycytidine [cytosol]
   Genes: SLC29A1 or SLC29A2

2415. HMR_6424
   alpha-tocotrienol [cytosol] -> alpha-tocotrienol [extracellular]

2416. (reversible) (HMR_6424_REV)
   alpha-tocotrienol [extracellular] -> alpha-tocotrienol [cytosol]

2417. HMR_6462
   gamma-tocopherol [cytosol] -> gamma-tocopherol [extracellular]

2418. (reversible) (HMR_6462_REV)
   gamma-tocopherol [extracellular] -> gamma-tocopherol [cytosol]

2419. HMR_6474
   alpha-tocopherol [cytosol] -> alpha-tocopherol [extracellular]
   Genes: NPC1L1 and SCARB1

2420. (reversible) (HMR_6474_REV)
   alpha-tocopherol [extracellular] -> alpha-tocopherol [cytosol]
   Genes: NPC1L1 and SCARB1

2421. Efflux of Alpha-Tocopherol into the Lyphatics in Chylomicrons (VITEtl)
   alpha-tocopherol [cytosol] + ATP [cytosol] + H2O [cytosol] -> ADP [cytosol] + alpha-tocopherol [extracellular] + H+ [cytosol] + Pi [cytosol]
   Genes: ABCA1

2422. HMR_6516
   hydrogen-cyanide [cytosol] -> hydrogen-cyanide [extracellular]

2423. (reversible) (HMR_6516_REV)
   hydrogen-cyanide [extracellular] -> hydrogen-cyanide [cytosol]

2424. HMR_7631
   Ca2+ [cytosol] + K+ [cytosol] + 4 Na+ [extracellular] -> Ca2+ [extracellular] + K+ [extracellular] + 4 Na+ [cytosol]
   Genes: SLC24A1

2425. Na+/Ca2+-NH4+ Antiport (NCNt)
   Ca2+ [extracellular] + 4 Na+ [cytosol] + NH4+ [extracellular] -> Ca2+ [cytosol] + 4 Na+ [extracellular] + NH4+ [cytosol]
   Genes: SLC24A1

2426. HMR_7632
   Ca2+ [cytosol] + 4 Na+ [extracellular] + NH3 [cytosol] -> Ca2+ [extracellular] + 4 Na+ [cytosol] + NH3 [extracellular]
   Genes: SLC24A1

2427. Na+/Ca2+-NH4+ Antiport (reversible) (NCNt_REV)
   Ca2+ [cytosol] + 4 Na+ [extracellular] + NH4+ [cytosol] -> Ca2+ [extracellular] + 4 Na+ [cytosol] + NH4+ [extracellular]
   Genes: SLC24A1

2428. (arm) (arm_HMR_7629)
   ATP + 2 Ca2+ + H2O -> pmet_HMR_7629  (cytosol)
   Genes: ATP2C1 or ATP2B4 or ATP2C2 or ATP2B1 or ATP2A2 or ATP2A1

2429. (No1) (HMR_7629No1)
   pmet_HMR_7629 [cytosol] + 2.1368e-06 prot_P98194 [extracellular] -> ADP [cytosol] + 2 Ca2+ [extracellular] + Pi [cytosol]
   Genes: ATP2C1

2430. (No2) (HMR_7629No2)
   pmet_HMR_7629 [cytosol] + 2.1368e-06 prot_P23634 [extracellular] -> ADP [cytosol] + 2 Ca2+ [extracellular] + Pi [cytosol]
   Genes: ATP2B4

2431. (No3) (HMR_7629No3)
   pmet_HMR_7629 [cytosol] + 2.1368e-06 prot_O75185 [extracellular] -> ADP [cytosol] + 2 Ca2+ [extracellular] + Pi [cytosol]
   Genes: ATP2C2

2432. (No4) (HMR_7629No4)
   pmet_HMR_7629 [cytosol] + 2.1368e-06 prot_P20020 [extracellular] -> ADP [cytosol] + 2 Ca2+ [extracellular] + Pi [cytosol]
   Genes: ATP2B1

2433. (No5) (HMR_7629No5)
   pmet_HMR_7629 [cytosol] + 2.1368e-06 prot_P16615 [extracellular] -> ADP [cytosol] + 2 Ca2+ [extracellular] + Pi [cytosol]
   Genes: ATP2A2

2434. (No6) (HMR_7629No6)
   pmet_HMR_7629 [cytosol] + 2.1368e-06 prot_O14983 [extracellular] -> ADP [cytosol] + 2 Ca2+ [extracellular] + Pi [cytosol]
   Genes: ATP2A1

2435. Ca ATPase (arm) (arm_CAATPS)
   ATP + Ca2+ + H2O -> pmet_CAATPS  (cytosol)
   Genes: ATP2B4 or ATP2B1

2436. Ca ATPase (No1) (CAATPSNo1)
   1.8643e-06 prot_P23634 [extracellular] + pmet_CAATPS [cytosol] -> ADP [cytosol] + Ca2+ [extracellular] + H+ [extracellular] + Pi [cytosol]
   Genes: ATP2B4

2437. Ca ATPase (No2) (CAATPSNo2)
   1.8643e-06 prot_P20020 [extracellular] + pmet_CAATPS [cytosol] -> ADP [cytosol] + Ca2+ [extracellular] + H+ [extracellular] + Pi [cytosol]
   Genes: ATP2B1

2438. HMR_7635
   3 adrenaline [cytosol] + 2 ATP [cytosol] + 2 H2O [cytosol] -> 2 ADP [cytosol] + 3 adrenaline [extracellular] + 2 Pi [cytosol]
   Genes: SLC18A2

2439. (reversible) (HMR_9192_REV)
   adrenaline [extracellular] -> adrenaline [cytosol]
   Genes: SLC29A4

2440. HMR_9192
   adrenaline [cytosol] -> adrenaline [extracellular]
   Genes: SLC29A4

2441. Adrenaline Secretion via Secretory Vesicle (ATP Driven) (ADRNLPVESSEC)
   adrenaline [cytosol] + ATP [cytosol] + H2O [cytosol] -> ADP [cytosol] + adrenaline [extracellular] + H+ [cytosol] + Pi [cytosol]
   Genes: SLC18A2

2442. HMR_7639
   D-aspartate [extracellular] + H+ [extracellular] + K+ [cytosol] + 3 Na+ [extracellular] -> D-aspartate [cytosol] + H+ [cytosol] + K+ [extracellular] + 3 Na+ [cytosol]
   Genes: SLC1A3 or SLC1A1

2443. D-Aspartate Transport, Extracellular (ASPDTDe)
   D-aspartate [cytosol] -> D-aspartate [extracellular]

2444. D-Aspartate Transport, Extracellular (reversible) (ASPDTDe_REV)
   D-aspartate [extracellular] -> D-aspartate [cytosol]

2445. HMR_7690
   PNP [cytosol] -> PNP [extracellular]

2446. (reversible) (HMR_7690_REV)
   PNP [extracellular] -> PNP [cytosol]

2447. HMR_7691
   ATP [cytosol] + cAMP [cytosol] + H2O [cytosol] -> ADP [cytosol] + cAMP [extracellular] + Pi [cytosol]
   Genes: ABCC5 or ABCC4

2448. HMR_7692
   ATP [cytosol] + cGMP [cytosol] + H2O [cytosol] -> ADP [cytosol] + cGMP [extracellular] + Pi [cytosol]
   Genes: ABCC5 or ABCC4

2449. HMR_7735
   heme [cytosol] -> heme [extracellular]
   Genes: SLC46A1

2450. (reversible) (HMR_7735_REV)
   heme [extracellular] -> heme [cytosol]
   Genes: SLC46A1

2451. HMR_4760
   heme [cytosol] -> heme [mitochondria]
   Genes: ABCB6

2452. (reversible) (HMR_4760_REV)
   heme [mitochondria] -> heme [cytosol]
   Genes: ABCB6

2453. Heme Transport by ABCg2 (PHEMEABCte)
   ATP [cytosol] + H2O [cytosol] + heme [cytosol] -> ADP [cytosol] + H+ [cytosol] + heme [extracellular] + Pi [cytosol]
   Genes: ABCG2

2454. HMR_7896
   ethanolamine [cytosol] -> ethanolamine [extracellular]

2455. (reversible) (HMR_7896_REV)
   ethanolamine [extracellular] -> ethanolamine [cytosol]

2456. HMR 7898 (HMR_7898)
   ITP [cytosol] -> ITP [extracellular]

2457. (reversible) (HMR_7898_REV)
   ITP [extracellular] -> ITP [cytosol]

2458. HMR 7900 (HMR_7900)
   dITP [cytosol] -> dITP [extracellular]

2459. (reversible) (HMR_7900_REV)
   dITP [extracellular] -> dITP [cytosol]

2460. HMR_7964
   ATP [cytosol] + estrone-glucuronide [cytosol] + H2O [cytosol] -> ADP [cytosol] + estrone-glucuronide [extracellular] + Pi [cytosol]
   Genes: ABCC3

2461. HMR_7967
   androsterone-glucuronide [cytosol] + ATP [cytosol] + H2O [cytosol] -> ADP [cytosol] + androsterone-glucuronide [extracellular] + Pi [cytosol]
   Genes: ABCC1

2462. HMR_7982
   ATP [cytosol] + etiocholan-3alpha-ol-17-one 3-glucuronide [cytosol] + H2O [cytosol] -> ADP [cytosol] + etiocholan-3alpha-ol-17-one 3-glucuronide [extracellular] + Pi [cytosol]
   Genes: ABCC1

2463. HMR_7986
   16-glucuronide-estriol [cytosol] + ATP [cytosol] + H2O [cytosol] -> 16-glucuronide-estriol [extracellular] + ADP [cytosol] + Pi [cytosol]
   Genes: ABCC1

2464. HMR_7990
   5alpha-dihydrotestosterone-glucuronide [cytosol] + ATP [cytosol] + H2O [cytosol] -> 5alpha-dihydrotestosterone-glucuronide [extracellular] + ADP [cytosol] + Pi [cytosol]
   Genes: ABCC1

2465. HMR_7994
   vitamin D2 [cytosol] -> vitamin D2 [extracellular]

2466. (reversible) (HMR_7994_REV)
   vitamin D2 [extracellular] -> vitamin D2 [cytosol]

2467. HMR_7995
   vitamin D2 [cytosol] -> vitamin D2 [mitochondria]

2468. (reversible) (HMR_7995_REV)
   vitamin D2 [mitochondria] -> vitamin D2 [cytosol]

2469. HMR_8214
   digalactosylceramidesulfate [cytosol] -> digalactosylceramidesulfate [extracellular]

2470. (reversible) (HMR_8214_REV)
   digalactosylceramidesulfate [extracellular] -> digalactosylceramidesulfate [cytosol]

2471. Extracellular Transport of Digalactosylceramidesulfate, Active Transport (DIGALSGALSIDEATPte), EC 3.6.3.44
   ATP [cytosol] + digalactosylceramidesulfate [cytosol] + H2O [cytosol] -> ADP [cytosol] + digalactosylceramidesulfate [extracellular] + H+ [cytosol] + Pi [cytosol]
   Genes: ABCC1

2472. HMR_8225
   acetyl-CoA [cytosol] -> acetyl-CoA [Golgi apparatus]
   Genes: SLC33A1

2473. (reversible) (HMR_8225_REV)
   acetyl-CoA [Golgi apparatus] -> acetyl-CoA [cytosol]
   Genes: SLC33A1

2474. Acetyl Coenzyme A Transport (ACCOAtr)
   acetyl-CoA [cytosol] -> acetyl-CoA [endoplasmic reticulum]
   Genes: SLC33A1

2475. Acetyl Coenzyme A Transport (reversible) (ACCOAtr_REV)
   acetyl-CoA [endoplasmic reticulum] -> acetyl-CoA [cytosol]
   Genes: SLC33A1

2476. HMR 3106 (HMR_3106)
   acetyl-CoA [cytosol] -> acetyl-CoA [peroxisome]

2477. (reversible) (HMR_3106_REV)
   acetyl-CoA [peroxisome] -> acetyl-CoA [cytosol]

2478. HMR_8340
   L-arabinose [cytosol] -> L-arabinose [extracellular]

2479. (reversible) (HMR_8340_REV)
   L-arabinose [extracellular] -> L-arabinose [cytosol]

2480. HMR 8374 (HMR_8374)
   chitin-component [cytosol] -> chitin-component [extracellular]

2481. (reversible) (HMR_8374_REV)
   chitin-component [extracellular] -> chitin-component [cytosol]

2482. HMR 8567 (HMR_8567)
   maltodecaose [cytosol] -> maltodecaose [extracellular]

2483. (reversible) (HMR_8567_REV)
   maltodecaose [extracellular] -> maltodecaose [cytosol]

2484. HMR_8586
   maltose [cytosol] -> maltose [extracellular]
   Genes: SLC2A3

2485. (reversible) (HMR_8586_REV)
   maltose [extracellular] -> maltose [cytosol]
   Genes: SLC2A3

2486. HMR_8636
   cytosine [cytosol] -> cytosine [extracellular]
   Genes: SLC29A2

2487. (reversible) (HMR_8636_REV)
   cytosine [extracellular] -> cytosine [cytosol]
   Genes: SLC29A2

2488. HMR_8846
   dehydroascorbic acid [cytosol] -> dehydroascorbic acid [extracellular]
   Genes: SLC2A3 or SLC2A1

2489. (reversible) (HMR_8846_REV)
   dehydroascorbic acid [extracellular] -> dehydroascorbic acid [cytosol]
   Genes: SLC2A3 or SLC2A1

2490. HMR_8850
   ATP [cytosol] + H2O [cytosol] + testosterone glucuronide [cytosol] -> ADP [cytosol] + Pi [cytosol] + testosterone glucuronide [extracellular]
   Genes: ABCC1

2491. HMR_8865
   16-hydroxyhexadecanoic acid [cytosol] -> 16-hydroxyhexadecanoic acid [extracellular]

2492. (reversible) (HMR_8865_REV)
   16-hydroxyhexadecanoic acid [extracellular] -> 16-hydroxyhexadecanoic acid [cytosol]

2493. HMR_8867
   D-xylose [cytosol] -> D-xylose [extracellular]
   Genes: SLC2A3

2494. (reversible) (HMR_8867_REV)
   D-xylose [extracellular] -> D-xylose [cytosol]
   Genes: SLC2A3

2495. HMR_8901
   GQ1b [cytosol] -> GQ1b [extracellular]

2496. (reversible) (HMR_8901_REV)
   GQ1b [extracellular] -> GQ1b [cytosol]

2497. HMR_8931
   progesterone [cytosol] -> progesterone [extracellular]

2498. (reversible) (HMR_8931_REV)
   progesterone [extracellular] -> progesterone [cytosol]

2499. HMR_9173
   XTP [cytosol] -> XTP [extracellular]

2500. (reversible) (HMR_9173_REV)
   XTP [extracellular] -> XTP [cytosol]

2501. HMR 9178 (HMR_9178)
   etiocholanolone [cytosol] -> etiocholanolone [extracellular]

2502. (reversible) (HMR_9178_REV)
   etiocholanolone [extracellular] -> etiocholanolone [cytosol]

2503. HMR 9177 (HMR_9177)
   etiocholanolone [cytosol] -> etiocholanolone [endoplasmic reticulum]

2504. (reversible) (HMR_9177_REV)
   etiocholanolone [endoplasmic reticulum] -> etiocholanolone [cytosol]

2505. HMR_9183
   ADP-glucose [cytosol] -> ADP-glucose [extracellular]

2506. (reversible) (HMR_9183_REV)
   ADP-glucose [extracellular] -> ADP-glucose [cytosol]

2507. HMR 9184 (HMR_9184)
   ADP-mannose [cytosol] -> ADP-mannose [extracellular]

2508. (reversible) (HMR_9184_REV)
   ADP-mannose [extracellular] -> ADP-mannose [cytosol]

2509. HMR 9185 (HMR_9185)
   D-ribulose [cytosol] -> D-ribulose [extracellular]

2510. (reversible) (HMR_9185_REV)
   D-ribulose [extracellular] -> D-ribulose [cytosol]

2511. HMR 9188 (HMR_9188)
   hyodeoxycholate [cytosol] -> hyodeoxycholate [extracellular]

2512. (reversible) (HMR_9188_REV)
   hyodeoxycholate [extracellular] -> hyodeoxycholate [cytosol]

2513. HMR 9639 (HMR_9639)
   alloxan [cytosol] -> alloxan [extracellular]

2514. (reversible) (HMR_9639_REV)
   alloxan [extracellular] -> alloxan [cytosol]

2515. HMR_9731
   glycophosphatidylinositol-(GPI)-anchored-protein-precursor [cytosol] -> glycophosphatidylinositol-(GPI)-anchored-protein-precursor [extracellular]

2516. (reversible) (HMR_9731_REV)
   glycophosphatidylinositol-(GPI)-anchored-protein-precursor [extracellular] -> glycophosphatidylinositol-(GPI)-anchored-protein-precursor [cytosol]

2517. (reversible) (HMR_9732_REV)
   glycophosphatidylinositol-(GPI)-anchored-protein-precursor [cytosol] -> glycophosphatidylinositol-(GPI)-anchored-protein-precursor [endoplasmic reticulum]

2518. HMR_9732
   glycophosphatidylinositol-(GPI)-anchored-protein-precursor [endoplasmic reticulum] -> glycophosphatidylinositol-(GPI)-anchored-protein-precursor [cytosol]

2519. HMR_4312
   D-glucitol [cytosol] -> D-glucitol [extracellular]
   Genes: ARCN1 or COPE or COPA or COPB1 or COPG2 or COPG1 or COPB2

2520. (reversible) (HMR_4312_REV)
   D-glucitol [extracellular] -> D-glucitol [cytosol]
   Genes: ARCN1 or COPE or COPA or COPB1 or COPG2 or COPG1 or COPB2

2521. HMR_0169
   hexanoyl-CoA [cytosol] -> hexanoyl-CoA [mitochondria]
   Genes: DBI

2522. (reversible) (HMR_0169_REV)
   hexanoyl-CoA [mitochondria] -> hexanoyl-CoA [cytosol]
   Genes: DBI

2523. HMR 0962 (HMR_0962)
   5(S)-HPETE [cytosol] -> 5(S)-HPETE [mitochondria]

2524. (reversible) (HMR_0962_REV)
   5(S)-HPETE [mitochondria] -> 5(S)-HPETE [cytosol]

2525. HMR_1187
   5-oxo-(6E)-12-epi-LTB4 [cytosol] -> 5-oxo-(6E)-12-epi-LTB4 [mitochondria]

2526. (reversible) (HMR_1187_REV)
   5-oxo-(6E)-12-epi-LTB4 [mitochondria] -> 5-oxo-(6E)-12-epi-LTB4 [cytosol]

2527. HMR_1188
   5-oxo-(6E)-12-epi-LTB4 [cytosol] -> 5-oxo-(6E)-12-epi-LTB4 [peroxisome]

2528. (reversible) (HMR_1188_REV)
   5-oxo-(6E)-12-epi-LTB4 [peroxisome] -> 5-oxo-(6E)-12-epi-LTB4 [cytosol]

2529. HMR 1243 (HMR_1243)
   20-COOH-10,11-dihydro-LTB4 [cytosol] -> 20-COOH-10,11-dihydro-LTB4 [mitochondria]

2530. (reversible) (HMR_1243_REV)
   20-COOH-10,11-dihydro-LTB4 [mitochondria] -> 20-COOH-10,11-dihydro-LTB4 [cytosol]

2531. HMR 1242 (HMR_1242)
   20-COOH-10,11-dihydro-LTB4 [cytosol] -> 20-COOH-10,11-dihydro-LTB4 [peroxisome]

2532. (reversible) (HMR_1242_REV)
   20-COOH-10,11-dihydro-LTB4 [peroxisome] -> 20-COOH-10,11-dihydro-LTB4 [cytosol]

2533. HMR_3762
   2-methyl-3-oxopropanoate [cytosol] -> 2-methyl-3-oxopropanoate [mitochondria]

2534. (reversible) (HMR_3762_REV)
   2-methyl-3-oxopropanoate [mitochondria] -> 2-methyl-3-oxopropanoate [cytosol]

2535. HMR_3818
   L-glutamate 5-semialdehyde [cytosol] -> L-glutamate 5-semialdehyde [mitochondria]

2536. (reversible) (HMR_3818_REV)
   L-glutamate 5-semialdehyde [mitochondria] -> L-glutamate 5-semialdehyde [cytosol]

2537. HMR 4266 (HMR_4266)
   nicotinamide D-ribonucleotide [cytosol] -> nicotinamide D-ribonucleotide [mitochondria]

2538. (reversible) (HMR_4266_REV)
   nicotinamide D-ribonucleotide [mitochondria] -> nicotinamide D-ribonucleotide [cytosol]

2539. HMR_8789
   nicotinamide D-ribonucleotide [cytosol] -> nicotinamide D-ribonucleotide [nucleus]

2540. (reversible) (HMR_8789_REV)
   nicotinamide D-ribonucleotide [nucleus] -> nicotinamide D-ribonucleotide [cytosol]

2541. HMR_4720
   pantetheine [cytosol] -> pantetheine [mitochondria]

2542. (reversible) (HMR_4720_REV)
   pantetheine [mitochondria] -> pantetheine [cytosol]

2543. HMR_4729
   N-pantothenoylcysteine [cytosol] -> N-pantothenoylcysteine [mitochondria]

2544. (reversible) (HMR_4729_REV)
   N-pantothenoylcysteine [mitochondria] -> N-pantothenoylcysteine [cytosol]

2545. HMR_4743
   5-aminolevulinate [cytosol] -> 5-aminolevulinate [mitochondria]

2546. (reversible) (HMR_4743_REV)
   5-aminolevulinate [mitochondria] -> 5-aminolevulinate [cytosol]

2547. HMR 4756 (HMR_4756)
   protoporphyrin [cytosol] -> protoporphyrin [mitochondria]
   Genes: ABCB6

2548. (reversible) (HMR_4756_REV)
   protoporphyrin [mitochondria] -> protoporphyrin [cytosol]
   Genes: ABCB6

2549. Transport by ABCg2 into Extracellular Space (PPP9ABCte), EC 3.6.3.44
   ATP [cytosol] + H2O [cytosol] + protoporphyrin [cytosol] -> ADP [cytosol] + H+ [cytosol] + Pi [cytosol] + protoporphyrin [extracellular]
   Genes: ABCG2

2550. HMR_5046
   cholesterol [lysosome] -> cholesterol [mitochondria]
   Genes: STARD3

2551. (reversible) (HMR_5046_REV)
   cholesterol [mitochondria] -> cholesterol [lysosome]
   Genes: STARD3

2552. (reversible) (HMR_1917_REV)
   cholesterol [lysosome] -> cholesterol [cytosol]
   Genes: HDLBP or NPC1

2553. HMR_1917
   cholesterol [cytosol] -> cholesterol [lysosome]
   Genes: HDLBP or NPC1

2554. HMR 1916 (HMR_1916)
   cholesterol [cytosol] -> cholesterol [Golgi apparatus]
   Genes: HDLBP or NPC1

2555. HMR_8661
   ATP [cytosol] + cholesterol [Golgi apparatus] + H2O [cytosol] -> ADP [cytosol] + cholesterol [cytosol] + Pi [cytosol]
   Genes: ABCA1

2556. Cholesterol Efflux (ATP Depedent) (CHSTEROLt)
   ATP [cytosol] + cholesterol [cytosol] + H2O [cytosol] -> ADP [cytosol] + cholesterol [extracellular] + H+ [cytosol] + Pi [cytosol]
   Genes: ABCA1